One subsystem of Path2Models BMID000000142717, a genome-scale metabolic model of Pseudomonas aeruginosa NCGM2.S1: 13 reactions and 15 genes.
The model assigns no subsystems; reactions are grouped by the KEGG pathway of their KEGG reaction, so a group may be only a fragment of its pathway. Arrows are two-way because the pipeline did not curate directions.

1. O3-acetyl-L-serine:hydrogen-sulfide 2-amino-2-carboxyethyltransferase, EC 2.5.1.47, 2.5.1.49, 2.5.1.65, 4.2.99.8
   acetate + L-cysteine zwitterion <-> O-acetyl-L-serine zwitterion + hydrogen sulfide  (intracellular)
   Genes: NCGM2_1715 or NCGM2_1923 or NCGM2_3737

2. acetyl-CoA:L-serine O-acetyltransferase, EC 2.3.1.30
   CoA + O-acetyl-L-serine zwitterion <-> acetyl-CoA(4-) + L-serine  (intracellular)
   Genes: NCGM2_5003

3. O4-succinyl-L-homoserine:hydrogen sulfide S-(3-amino-3-carboxypropyl)transferase, EC 2.5.1.-, 2.5.1.48, 4.2.99.9
   O-succinyl-L-homoserinate(1-) + hydrogen sulfide <-> homocysteine zwitterion + succinate(2-)  (intracellular)
   Genes: NCGM2_4230

4. Taurine, 2-oxoglutarate:O2 oxidoreductase (sulfite-forming), EC 1.14.11.17
   CO(2) + ammonioacetaldehyde + succinate(2-) + HSO(3)(-) <-> 2-oxoglutarate + taurine + dioxygen  (intracellular)
   Genes: NCGM2_0202 or NCGM2_3321 or NCGM2_5130

5. hydrogen-sulfide:NADP+ oxidoreductase, EC 1.8.1.2, 1.8.2.2
   3 H2O + 3 NADP(+) + hydrogen sulfide <-> 3 H(+) + 3 NADPH + HSO(3)(-)  (intracellular)
   Genes: NCGM2_1087 or NCGM2_2750 or NCGM2_5331

6. adenosine 3',5'-bisphosphate,sulfite:oxidized-thioredoxin oxidoreductase (3'-phosphoadenosine-5'-phosphosulfate -forming), EC 1.8.4.8
   H(+) + thioredoxin disulfide + adenosine 3',5'-bisphosphate + HSO(3)(-) <-> thioredoxin + 3'-phosphoadenosine-5'-phosphosulfate  (intracellular)
   Genes: NCGM2_2656

7. ATP:adenylylsulfate 3'-phosphotransferase, EC 2.7.1.25
   H(+) + 3'-phosphoadenosine-5'-phosphosulfate + ADP <-> adenosine 5'-phosphosulfate + ATP  (intracellular)
   Genes: NCGM2_1161 or NCGM2_5932

8. ATP:sulfate adenylyltransferase, EC 2.7.7.4
   H(+) + ATP + sulfate <-> diphosphate(3-) + adenosine 5'-phosphosulfate  (intracellular)
   Genes: NCGM2_1160 or NCGM2_1161

9. 3'-Phospho-5'-adenylyl sulfate 3'-phosphohydrolase, EC 3.1.3.7
   H2O + 3'-phosphoadenosine-5'-phosphosulfate <-> adenosine 5'-phosphosulfate + phosphate  (intracellular)
   Genes: NCGM2_5932 or NCGM2_1161

10. ADP:sulfate adenylyltransferase, EC 2.7.7.5
   H(+) + sulfate + ADP <-> adenosine 5'-phosphosulfate + phosphate  (intracellular)
   Genes: NCGM2_1160 or NCGM2_1161

11. Adenylylsulfate sulfohydrolase, EC 3.6.2.1
   H2O + adenosine 5'-phosphosulfate <-> 2 H(+) + AMP + sulfate  (intracellular)
   Genes: NCGM2_1160 or NCGM2_1161

12. Hydrogen-sulfide:ferredoxin oxidoreductase, EC 1.8.7.1
   8 H(+) + 3 reduced ferredoxin + HSO(3)(-) <-> 3 oxidized ferredoxin + 3 H2O + hydrogen sulfide  (intracellular)
   Genes: NCGM2_1087 or NCGM2_2750 or NCGM2_5331

13. hydrogen-sulfide:acceptor oxidoreductase, EC 1.8.99.1
   3 H2O + hydrogen sulfide + an oxidized electron acceptor <-> 6 H(+) + AH2 + HSO(3)(-)  (intracellular)
   Genes: NCGM2_1087 or NCGM2_2750 or NCGM2_5331

Genes: NCGM2_1160, NCGM2_1161, NCGM2_5932, NCGM2_4230, NCGM2_1715, NCGM2_1923, NCGM2_3737, NCGM2_5003, NCGM2_0202, NCGM2_3321, NCGM2_5130, NCGM2_2656, NCGM2_1087, NCGM2_2750, NCGM2_5331

Subsystem: Sulfur metabolism